# Nucleotide metabolism - Mycobacterium shinjukuense
KEGG pathway mshj01232
Organism: Mycobacterium shinjukuense (Prokaryotes > Bacteria > Actinomycetota > Mycobacterium)
Projected from a reference pathway through KEGG orthologs, so not all of it need apply to this organism.
Class: Pathway map

Deoxyribonucleotide biosynthesis, ADP/GDP/CDP/UDP => dATP/dGTP/dCTP/dUTP (module M00053, complete in this genome)
Step 1: ADP => dADP. dADP + Thioredoxin disulfide + H2O <=> Thioredoxin + ADP (R02017, EC 1.17.4.1). Catalysed by ribonucleoside-diphosphate reductase alpha chain: nrdE (MSHI_06330), nrdZ (MSHI_28610); ribonucleoside-diphosphate reductase beta chain: nrdF2 (MSHI_06360).
Step 2: dADP <=> dATP. ATP + dADP <=> ADP + dATP (R01137, EC 2.7.4.6). Catalysed by nucleoside-diphosphate kinase: ndkA (MSHI_07690).
Step 3: New starting compound: GDP => dGDP. dGDP + Thioredoxin disulfide + H2O <=> GDP + Thioredoxin (R02019, EC 1.17.4.1). Catalysed by ribonucleoside-diphosphate reductase alpha chain: nrdE, nrdZ; ribonucleoside-diphosphate reductase beta chain: nrdF2.
Step 4: dGDP <=> dGTP. ATP + dGDP <=> ADP + dGTP (R01857, EC 2.7.4.6). Catalysed by nucleoside-diphosphate kinase: ndkA.
Step 5: New starting compound: CDP => dCDP. dCDP + Thioredoxin disulfide + H2O <=> Thioredoxin + CDP (R02024, EC 1.17.4.1). Catalysed by ribonucleoside-diphosphate reductase alpha chain: nrdE, nrdZ; ribonucleoside-diphosphate reductase beta chain: nrdF2.
Step 6: dCDP <=> dCTP. ATP + dCDP <=> ADP + dCTP (R02326, EC 2.7.4.6). Catalysed by nucleoside-diphosphate kinase: ndkA.
Step 7: New starting compound: UDP <=> dUDP. dUDP + Thioredoxin disulfide + H2O <=> Thioredoxin + UDP (R02018, EC 1.17.4.1). Catalysed by ribonucleoside-diphosphate reductase alpha chain: nrdE, nrdZ; ribonucleoside-diphosphate reductase beta chain: nrdF2.
Step 8: dUDP <=> dUTP. ATP + dUDP <=> ADP + dUTP (R02331, EC 2.7.4.6). Catalysed by nucleoside-diphosphate kinase: ndkA.

Pyrimidine deoxyribonucleotide biosynthesis, UDP => dTTP (module M00938, complete in this genome)
Step 1: UDP <=> dUDP. Reaction R02018 (nrdE, nrdZ, nrdF2), as in step 7 of module M00053.
Step 2: dUDP <=> dUTP. Reaction R02331 (ndkA), as in step 8 of module M00053.
Step 3: dUTP => dUMP. dUTP + H2O <=> dUMP + Diphosphate (R02100, EC 3.6.1.23). Catalysed by dUTP diphosphatase: dut (MSHI_20510).
Step 4: dUMP => dTMP. dUMP + 5,10-Methylenetetrahydrofolate <=> Dihydrofolate + dTMP (R02101, EC 2.1.1.45). Catalysed by thymidylate synthase: thyA (MSHI_21180). Alternatively: 5,10-Methylenetetrahydrofolate + dUMP + NADPH + H+ <=> Tetrahydrofolate + dTMP + NADP+ (R06613, EC 2.1.1.148). Catalysed by thymidylate synthase (FAD): thyX (MSHI_21060).
Step 5: dTMP => dTDP. ATP + dTMP <=> ADP + dTDP (R02094, EC 2.7.4.9). Catalysed by dTMP kinase: tmk (MSHI_24750).
Step 6: dTDP <=> dTTP. ATP + dTDP <=> ADP + dTTP (R02093, EC 2.7.4.6). Catalysed by nucleoside-diphosphate kinase: ndkA.

Guanine ribonucleotide biosynthesis, IMP => GDP,GTP (module M00050, complete in this genome)
Step 1: IMP => Xanthosine 5'-phosphate. IMP + NAD+ + H2O <=> Xanthosine 5'-phosphate + NADH + H+ (R01130, EC 1.1.1.205). Catalysed by IMP dehydrogenase: guaB3 (MSHI_26440), guaB (MSHI_26450).
Step 2: Xanthosine 5'-phosphate => GMP. ATP + Xanthosine 5'-phosphate + Ammonia <=> AMP + Diphosphate + GMP (R01230, EC 6.3.5.2). Catalysed by GMP synthase (glutamine-hydrolysing): guaA (MSHI_26320). Alternatively: ATP + Xanthosine 5'-phosphate + L-Glutamine + H2O <=> AMP + Diphosphate + GMP + L-Glutamate (R01231, EC 6.3.5.2). Catalysed by GMP synthase (glutamine-hydrolysing): guaA.
Step 3: GMP <=> GDP. ATP + GMP <=> ADP + GDP (R00332, EC 2.7.4.8). Catalysed by guanylate kinase: gmk (MSHI_18450).
Step 4: GDP <=> GTP. ATP + GDP <=> ADP + GTP (R00330, EC 2.7.4.6). Catalysed by nucleoside-diphosphate kinase: ndkA.

Pyrimidine ribonucleotide biosynthesis, UMP => UDP/UTP,CDP/CTP (module M00052, complete in this genome)
Step 1: UMP <=> UDP. ATP + UMP <=> ADP + UDP (R00158, EC 2.7.4.22). Catalysed by uridylate kinase: pyrH (MSHI_22350).
Step 2: UDP <=> UTP. ATP + UDP <=> ADP + UTP (R00156, EC 2.7.4.6). Catalysed by nucleoside-diphosphate kinase: ndkA.
Step 3: UTP => CTP. ATP + UTP + Ammonia <=> ADP + Orthophosphate + CTP (R00571, EC 6.3.4.2). Catalysed by CTP synthase: pyrG (MSHI_14990). Alternatively: ATP + UTP + L-Glutamine + H2O <=> ADP + Orthophosphate + CTP + L-Glutamate (R00573, EC 6.3.4.2). Catalysed by CTP synthase: pyrG.
Step 4: CTP <=> CDP. ATP + CDP <=> ADP + CTP (R00570, EC 2.7.4.6). Catalysed by nucleoside-diphosphate kinase: ndkA.

Adenine ribonucleotide biosynthesis, IMP => ADP,ATP (module M00049, complete in this genome)
Step 1: IMP => N6-(1,2-Dicarboxyethyl)-AMP. GTP + IMP + L-Aspartate <=> GDP + Orthophosphate + N6-(1,2-Dicarboxyethyl)-AMP (R01135, EC 6.3.4.4). Catalysed by adenylosuccinate synthase: purA (MSHI_30710).
Step 2: N6-(1,2-Dicarboxyethyl)-AMP => AMP. N6-(1,2-Dicarboxyethyl)-AMP <=> Fumarate + AMP (R01083, EC 4.3.2.2). Catalysed by adenylosuccinate lyase: purB (MSHI_40060).
Step 3: AMP <=> ADP. ATP + AMP <=> 2 ADP (R00127, EC 2.7.4.3). Catalysed by adenylate kinase: adk (MSHI_27080).
Step 4: ADP <=> ATP. ATP + NDP <=> ADP + Nucleoside triphosphate (R00331, EC 2.7.4.6). Catalysed by nucleoside-diphosphate kinase: ndkA.

Further reactions
* Adenosine => Inosine. Adenosine + H2O <=> Inosine + Ammonia (R01560, EC 3.5.4.4). Catalysed by adenosine deaminase: add (MSHI_25630); purine-nucleoside/S-methyl-5'-thioadenosine phosphorylase / adenosine deaminase: MSHI_11200.
* Inosine <=> Hypoxanthine. Inosine + Orthophosphate <=> Hypoxanthine + alpha-D-Ribose 1-phosphate (R01863, EC 2.4.2.1). Catalysed by purine-nucleoside phosphorylase: punA (MSHI_25580); purine-nucleoside/S-methyl-5'-thioadenosine phosphorylase / adenosine deaminase: MSHI_11200.
* Hypoxanthine => Xanthine. Hypoxanthine + NAD+ + H2O <=> Xanthine + NADH + H+ (R01768, EC 1.17.1.4). Catalysed by xanthine dehydrogenase YagR molybdenum-binding subunit: MSHI_14560; xanthine dehydrogenase YagS FAD-binding subunit: MSHI_14540; xanthine dehydrogenase YagT iron-sulfur-binding subunit: MSHI_14530.
* Guanosine <=> Guanine. Guanosine + Orthophosphate <=> Guanine + alpha-D-Ribose 1-phosphate (R02147, EC 2.4.2.1). Catalysed by purine-nucleoside phosphorylase: punA; purine-nucleoside/S-methyl-5'-thioadenosine phosphorylase / adenosine deaminase: MSHI_11200.
* Adenine <=> AMP. AMP + Diphosphate <=> Adenine + 5-Phospho-alpha-D-ribose 1-diphosphate (R00190, EC 2.4.2.7). Catalysed by adenine phosphoribosyltransferase: apt (MSHI_19450).
* Hypoxanthine => IMP. IMP + Diphosphate <=> Hypoxanthine + 5-Phospho-alpha-D-ribose 1-diphosphate (R01132, EC 2.4.2.8). Catalysed by hypoxanthine phosphoribosyltransferase: hpt (MSHI_37990).
* GMP => IMP. IMP + Ammonia + NADP+ <=> GMP + NADPH + H+ (R01134, EC 1.7.1.7). Catalysed by GMP reductase: MSHI_13540.
* dGTP => Deoxyguanosine. dGTP + H2O <=> Deoxyguanosine + Triphosphate (R01856, EC 3.1.5.1). Catalysed by dGTPase: dgt (MSHI_08650).
* Deoxyguanosine <=> Guanine. Deoxyguanosine + Orthophosphate <=> Guanine + 2-Deoxy-D-ribose 1-phosphate (R01969, EC 2.4.2.1). Catalysed by purine-nucleoside phosphorylase: punA.
* Guanine => GMP. GMP + Diphosphate <=> Guanine + 5-Phospho-alpha-D-ribose 1-diphosphate (R01229, EC 2.4.2.8). Catalysed by hypoxanthine phosphoribosyltransferase: hpt.
* dGMP <=> dGDP. ATP + dGMP <=> ADP + dGDP (R02090, EC 2.7.4.8). Catalysed by guanylate kinase: gmk.
* Uracil => UMP. UMP + Diphosphate <=> Uracil + 5-Phospho-alpha-D-ribose 1-diphosphate (R00966, EC 2.4.2.9). Catalysed by uracil phosphoribosyltransferase: upp (MSHI_25600); pyrimidine operon attenuation protein / uracil phosphoribosyltransferase: pyrR (MSHI_18540).
* CMP <=> CDP. ATP + CMP <=> ADP + CDP (R00512, EC 2.7.4.25). Catalysed by CMP/dCMP kinase: cmk (MSHI_14790).
* Cytidine => Uridine. Cytidine + H2O <=> Uridine + Ammonia (R01878, EC 3.5.4.5). Catalysed by cytidine deaminase: cdd (MSHI_25650).
* dUMP => dUDP. ATP + dUMP <=> ADP + dUDP (R02098, EC 2.7.4.9). Catalysed by dTMP kinase: tmk.
* dCMP <=> dCDP. ATP + dCMP <=> ADP + dCDP (R01665, EC 2.7.4.25). Catalysed by CMP/dCMP kinase: cmk.
* Deoxycytidine => Deoxyuridine. Deoxycytidine + H2O <=> Deoxyuridine + Ammonia (R02485, EC 3.5.4.5). Catalysed by cytidine deaminase: cdd.
* dCTP => dUTP. dCTP + H2O <=> dUTP + Ammonia (R02325, EC 3.5.4.13). Catalysed by dCTP deaminase: dcd (MSHI_31650).
* Thymidine <=> Thymine. Thymidine + Orthophosphate <=> Thymine + 2-Deoxy-D-ribose 1-phosphate (R01570, EC 2.4.2.4). Catalysed by thymidine phosphorylase: deoA (MSHI_25640).
* dTTP => dTMP. dTTP + H2O <=> dTMP + Diphosphate (R11323, EC 3.6.1.9, 3.6.1.-). Catalysed by nucleoside triphosphate diphosphatase: mazG (MSHI_02210); nucleoside triphosphate pyrophosphatase: MSHI_25140.
* Inosine => Hypoxanthine. Inosine + H2O <=> Hypoxanthine + D-Ribose (R01770, EC 3.2.2.1). Catalysed by purine nucleosidase: MSHI_26270.
* Adenosine <=> AMP. ATP + Adenosine <=> ADP + AMP (R00185, EC 2.7.1.20). Catalysed by adenosine kinase: adoK (MSHI_10700).
* Adenosine => Adenine. Adenosine + H2O <=> Adenine + D-Ribose (R01245, EC 3.2.2.1). Catalysed by purine nucleosidase: MSHI_26270.
* Adenosine <=> Adenine. Adenosine + Orthophosphate <=> Adenine + alpha-D-Ribose 1-phosphate (R01561, EC 2.4.2.1). Catalysed by purine-nucleoside phosphorylase: punA; purine-nucleoside/S-methyl-5'-thioadenosine phosphorylase / adenosine deaminase: MSHI_11200.
* Xanthine => Xanthosine 5'-phosphate. Xanthosine 5'-phosphate + Diphosphate <=> Xanthine + 5-Phospho-alpha-D-ribose 1-diphosphate (R02142, EC 2.4.2.8). Catalysed by hypoxanthine phosphoribosyltransferase: hpt.
* Xanthosine => Xanthine. Xanthosine + H2O <=> Xanthine + D-Ribose (R02143, EC 3.2.2.1). Catalysed by purine nucleosidase: MSHI_26270.
* Xanthosine <=> Xanthine. Xanthosine + Orthophosphate <=> Xanthine + alpha-D-Ribose 1-phosphate (R02297, EC 2.4.2.1). Catalysed by purine-nucleoside phosphorylase: punA.
* ATP => AMP. ATP + H2O <=> AMP + Diphosphate (R00087, EC 3.6.1.9). Catalysed by nucleoside triphosphate diphosphatase: mazG.
* GTP => GMP. GTP + H2O <=> GMP + Diphosphate (R00426, EC 3.6.1.9). Catalysed by nucleoside triphosphate diphosphatase: mazG.
* UTP => UMP. UTP + H2O <=> UMP + Diphosphate (R00662, EC 3.6.1.9, 3.6.1.-). Catalysed by nucleoside triphosphate diphosphatase: mazG; nucleoside triphosphate pyrophosphatase: MSHI_25140.
* CTP => CMP. CTP + H2O <=> CMP + Diphosphate (R00515, EC 3.6.1.9, 3.6.1.-). Catalysed by nucleoside triphosphate diphosphatase: mazG; nucleoside triphosphate pyrophosphatase: MSHI_25140.
* Guanosine => Guanine. Guanosine + H2O <=> Guanine + D-Ribose (R01677, EC 3.2.2.1). Catalysed by purine nucleosidase: MSHI_26270.
* XTP => Xanthosine 5'-phosphate. XTP + H2O <=> Xanthosine 5'-phosphate + Diphosphate (R02720, EC 3.6.1.66). Catalysed by XTP/dITP diphosphohydrolase: MSHI_05660.
* dIDP <=> dITP. ATP + dIDP <=> ADP + dITP (R03530, EC 2.7.4.6). Catalysed by nucleoside-diphosphate kinase: ndkA.
* dITP => 2'-Deoxyinosine 5'-phosphate. dITP + H2O <=> 2'-Deoxyinosine 5'-phosphate + Diphosphate (R03531, EC 3.6.1.66). Catalysed by XTP/dITP diphosphohydrolase: MSHI_05660.
* Deoxyinosine <=> Hypoxanthine. Deoxyinosine + Orthophosphate <=> Hypoxanthine + 2-Deoxy-D-ribose 1-phosphate (R02748, EC 2.4.2.1). Catalysed by purine-nucleoside phosphorylase: punA.
* IDP <=> ITP. ATP + IDP <=> ADP + ITP (R00722, EC 2.7.4.6). Catalysed by nucleoside-diphosphate kinase: ndkA.
* dAMP <=> dADP. ATP + dAMP <=> ADP + dADP (R01547, EC 2.7.4.3). Catalysed by adenylate kinase: adk.
* Deoxyadenosine => Deoxyinosine. Deoxyadenosine + H2O <=> Deoxyinosine + Ammonia (R02556, EC 3.5.4.4). Catalysed by adenosine deaminase: add.
* Deoxyadenosine <=> Adenine. Deoxyadenosine + Orthophosphate <=> Adenine + 2-Deoxy-D-ribose 1-phosphate (R02557, EC 2.4.2.1). Catalysed by purine-nucleoside phosphorylase: punA.

Modules complete in this genome
* Adenine ribonucleotide biosynthesis, IMP => ADP,ATP (M00049)
* Guanine ribonucleotide biosynthesis, IMP => GDP,GTP (M00050)
* Pyrimidine ribonucleotide biosynthesis, UMP => UDP/UTP,CDP/CTP (M00052)
* Deoxyribonucleotide biosynthesis, ADP/GDP/CDP/UDP => dATP/dGTP/dCTP/dUTP (M00053)
* Pyrimidine deoxyribonucleotide biosynthesis, UDP => dTTP (M00938)
